One subsystem of 272563.120 (emmamglass/PATHGENN), a genome-scale metabolic model of Clostridioides difficile 630: 3 reactions and 3 genes.
The model file names no subsystems; reactions are grouped by the subsystem or pathway that their identifiers have in BiGG, VMH, KEGG or MetaCyc, so a group may be only a fragment of its pathway.
Gene identifiers with a prefix, such as cdf:CD630_07270, appear to be sequence matches in KEGG and can belong to other species.

1. 5-Methyltetrahydrofolate:Corrinoid Co-Methyltransferase, EC 2.1.1.-, 2.1.1.258, 2.3.1.169
   Corrinoid + H+ + 5-Methyltetrahydrofolate <-> Methylcorrinoid + Tetrahydrofolate  (cytosol)
   Genes: cdf:CD630_07270

2. Succinyl-Coa:Malate Coa-Transferase, EC 2.8.3.-, 2.8.3.22
   Succinyl-CoA + L-Malate <-> Malyl-CoA + Succinate  (cytosol)
   Genes: cau:Caur_0178

3. Propanoyl-Coa:Nadp+ 2-Oxidoreductase, Nucleus, EC 1.3.1.-, 1.3.1.84
   NADP + Propionyl-CoA <-> NADPH + H+ + Acrylyl-CoA  (cytosol)
   Genes: pdc:CDIF630_03110

Genes: cdf:CD630_07270, cau:Caur_0178, pdc:CDIF630_03110

Subsystem: Carbon fixation pathways in prokaryotes